Squalene and cholesterol synthesis in Enterococcus casseliflavus ATCC 12755
Subsystem of AGORA2 Enterococcus casseliflavus ATCC 12755, a genome-scale metabolic model of Enterococcus casseliflavus ATCC 12755, version 2.01. It holds 6 reactions and 9 genes.

- 2 H+ + Hydroxymethylglutaryl-CoA + 2 NADH → CoA + (R)-mevalonate + 2 NAD+ in the cytosol. Hydroxymethylglutaryl CoA reductase (ir) (EC 1.1.1.88), encoded by g.3600.peg.1915.
- ATP + (R)-mevalonate → (R)-5-phosphonatomevalonate(3-) + ADP + H+ in the cytosol. Mevalonate Kinase (ATP) Cytosol, encoded by g.3600.peg.2745 or (g.3600.peg.164 or g.3600.peg.3343 or g.3600.peg.2969).
- (R)-5-phosphonatomevalonate(3-) + ATP → (R)-5-Diphosphomevalonate + ADP in the cytosol. Phosphomevalonate Kinase, Cytosol, encoded by g.3600.peg.2720.
- (R)-5-Diphosphomevalonate + ATP → ADP + CO2 + Isopentenyl diphosphate + phosphate in the cytosol. Diphosphomevalonate Decarboxylase, Cytosol, encoded by g.3600.peg.2561.
- Isopentenyl diphosphate ⇌ Dimethylallyl diphosphate in the cytosol. Isopentenyl-Diphosphate D-Isomerase (EC 5.3.3.2), encoded by g.3600.peg.2379.
- CoA + H+ + Hydroxymethylglutaryl-CoA ⇌ Acetoacetyl-CoA + Acetyl-CoA + H2O in the cytosol. Hydroxymethylglutaryl CoA synthase (EC 2.3.3.10), encoded by g.3600.peg.1822.

Genes: g.3600.peg.2561, g.3600.peg.1915, g.3600.peg.1822, g.3600.peg.2379, g.3600.peg.2745, g.3600.peg.164, g.3600.peg.3343, g.3600.peg.2969, g.3600.peg.2720